One subsystem of Stanieria-Cyanosphaera (paromita98/RECONSTRUCTION-OF-GENOME-SCALE-METABOLIC-MODEL), a genome-scale metabolic model of Stanieria cyanosphaera: 6 reactions and 2 genes.

- ATP + CoA + 4-Coumarate => PPi + H+ + AMP + 4-Coumaroyl-CoA in the cytosol. 4-Coumarate:CoA ligase (AMP-forming) (EC 6.2.1.12), encoded by NC_019748_1_2945471_2947585. KEGG R01616; MetaNetX MNXR94998.
- ATP + CoA + Caffeate => PPi + H+ + AMP + Caffeoyl-CoA in the cytosol. Caffeate:CoA ligase (AMP-forming) (EC 6.2.1.12), encoded by NC_019748_1_2945471_2947585. KEGG R01943; MetaNetX MNXR96446.
- ATP + CoA + Ferulate => PPi + H+ + AMP + Feruloyl-CoA in the cytosol. Ferulate:CoA ligase (AMP-forming) (EC 6.2.1.34), encoded by NC_019748_1_245794_247245 or NC_019748_1_2945471_2947585. KEGG R02194; MetaNetX MNXR99582.
- ATP + CoA + Sinapate => PPi + H+ + AMP + Sinapoyl-CoA in the cytosol. Sinapate:CoA ligase (AMP-forming) (EC 6.2.1.12), encoded by NC_019748_1_2945471_2947585. KEGG R02221; MetaNetX MNXR107386.
- ATP + CoA + (E)-Cinnamate => PPi + H+ + AMP + Cinnamoyl-CoA in the cytosol. trans-Cinnamate:CoA ligase (AMP-forming) (EC 6.2.1.12), encoded by NC_019748_1_2945471_2947585. KEGG R02255; MetaNetX MNXR107411.
- ATP + CoA + 5-Hydroxyferulate => PPi + AMP + 5-Hydroxyferuloyl-CoA in the cytosol. 4-coumarate:CoA ligase (AMP-forming) (EC 6.2.1.12), encoded by NC_019748_1_2945471_2947585. KEGG R06583; MetaNetX MNXR110369.

Subsystem: flavonoid di-C-glucosylation